One subsystem of Model Exported from COBRA Toolbox (emilpaulitz/PCM), a genome-scale metabolic model of an organism or community that the file does not name: 12 reactions and 7 genes.

reaction | equation | compartment | EC | gene rule | PMID
G1P adenylyltransferase | Adenosine 5-triphosphate + H+, proton + Glucose 1-phosphate => Diphosphate, Pyrophosphate + ADP-Glucose | chloroplast | 2.7.7.27 | ATYo_0_1G14560 and ATYo_0_2G21240 | -
G1P adenylyltransferase | Adenosine 5-triphosphate + H+, proton + Glucose 1-phosphate => Diphosphate, Pyrophosphate + ADP-Glucose | chloroplast | 2.7.7.27 | ATYo_0_1G14560 and ATYo_0_5G26790 | -
G1P adenylyltransferase | Adenosine 5-triphosphate + H+, proton + Glucose 1-phosphate => Diphosphate, Pyrophosphate + ADP-Glucose | chloroplast | 2.7.7.27 | ATYo_0_2G21240 and ATYo_0_5G47340 | -
G1P adenylyltransferase | Adenosine 5-triphosphate + H+, proton + Glucose 1-phosphate => Diphosphate, Pyrophosphate + ADP-Glucose | chloroplast | 2.7.7.27 | ATYo_0_5G26790 and ATYo_0_5G47340 | -
G1P adenylyltransferase | Adenosine 5-triphosphate + H+, proton + Glucose 1-phosphate => Diphosphate, Pyrophosphate + ADP-Glucose | chloroplast | 2.7.7.27 | ATYo_0_1G14560 and At1g27680 | -
G1P adenylyltransferase | Adenosine 5-triphosphate + H+, proton + Glucose 1-phosphate => Diphosphate, Pyrophosphate + ADP-Glucose | chloroplast | 2.7.7.27 | ATYo_0_5G47340 and At1g27680 | -
Phosphoglucomutase | beta-D-glucose 6-phosphate => Glucose 1-phosphate | chloroplast | 5.4.2.2 | ATYo_0_5G50690 | -
Phosphoglucomutase (reversible) | Glucose 1-phosphate => beta-D-glucose 6-phosphate | chloroplast | 5.4.2.2 | ATYo_0_5G50690 | -
alpha-D-glucose 1,6-phosphomutase | 2 H+, proton + Glucose 1-phosphate => D-Glucose 6-phosphate | chloroplast | 5.4.2.2 | ATYo_0_5G50690 | -
alpha-D-glucose 1,6-phosphomutase (reversible) | D-Glucose 6-phosphate => 2 H+, proton + Glucose 1-phosphate | chloroplast | 5.4.2.2 | ATYo_0_5G50690 | -
alpha-D-Glucose 6-phosphate ketol-isomerase | alpha-D-Glucose 6-phosphate => D-Fructose 6-phosphate | chloroplast | 5.3.1.9 | ATYo_0_4G31890 | -
alpha-D-Glucose 6-phosphate ketol-isomerase (reversible) | D-Fructose 6-phosphate => alpha-D-Glucose 6-phosphate | chloroplast | 5.3.1.9 | ATYo_0_4G31890 | -

Genes: ATYo_0_1G14560, ATYo_0_2G21240, ATYo_0_5G26790, ATYo_0_5G47340, At1g27680, ATYo_0_5G50690, ATYo_0_4G31890

Subsystem: MetaCyc:starch biosynthesis